# Propanoate Metabolism (SMP0457816)

Organism: Neisseria meningitidis FAM18
Category: Metabolite Pathway / Metabolic
Propagated by homology from SMP0000957

## Description
Starting from L-threonine, this compound is deaminated through a threonine deaminase resulting in a hydrogen ion, a water molecule and a (2z)-2-aminobut-2-enoate. The latter compound then isomerizes to a 2-iminobutanoate, This compound then reacts spontaneously with hydrogen ion and a water molecule resulting in a ammonium and a 2-Ketobutyric acid. The latter compound interacts with CoA through a pyruvate formate-lyase / 2-ketobutyrate formate-lyase resulting in a formic acid and a propionyl-CoA. Propionyl-CoA can then be processed either into a 2-methylcitric acid or into a propanoyl phosphate. Propionyl-CoA interacts with oxalacetic acid and a water molecule through a 2-methylcitrate synthase resulting in a hydrogen ion, a CoA and a 2-Methylcitric acid.The latter compound is dehydrated through a 2-methylcitrate dehydratase resulting in a water molecule and cis-2-methylaconitate. The latter compound is then dehydrated by a bifunctional aconitate hydratase 2 and 2-methylisocitrate dehydratase resulting in a water molecule and methylisocitric acid. The latter compound is then processed by 2-methylisocitrate lyase resulting in a release of succinic acid and pyruvic acid. Succinic acid can then interact with a propionyl-CoA through a propionyl-CoA:succinate CoA transferase resulting in a propionic acid and a succinyl CoA. Succinyl-CoA is then isomerized through a methylmalonyl-CoA mutase resulting in a methylmalonyl-CoA. This compound is then decarboxylated through a methylmalonyl-CoA decarboxylase resulting in a release of Carbon dioxide and Propionyl-CoA. Propionyl-CoA interacts with a phosphate through a phosphate acetyltransferase / phosphate propionyltransferase resulting in a CoA and a propanoyl phosphate. Propionyl-CoA can react with a phosphate through a phosphate acetyltransferase / phosphate propionyltransferase resulting in a CoA and a propanoyl phosphate. The latter compound is then dephosphorylated through a ADP driven acetate kinase/propionate kinase protein complex resulting in an ATP and Propionic acid. Propionic acid can be processed by a reaction with CoA through a ATP-driven propionyl-CoA synthetase resulting in a pyrophosphate, an AMP and a propionyl-CoA.